iso-bile acids biosynthesis I in an organism or community that the file does not name
Subsystem of Cecum.out.p_ctg.gfa.seq.fa.len.linear.fa.bin.684 (ParkinsonLab/ChickenGIT_modeling), a genome-scale metabolic model of an organism or community that the file does not name. It holds 4 reactions and 1 gene.

reaction | equation | compartment | EC | gene rule | PMID
3beta-hydroxysteroid dehydrogenase | H+ + NADH + (5beta,7alpha,12alpha)-7,12-dihydroxy-3-oxocholan-24-oate <=> NAD + (3beta,5beta,7alpha,12alpha)-3,7,12-trihydroxycholan-24-oate | cytosol | 1.1.1.391 | sequence_5_128342_127503 | -
3beta-hydroxycholanate 3-dehydrogenase (NAD+) forming isoLCA | NAD + Isolithocholate <=> H+ + NADH + 3-Oxo-5beta-cholanate | cytosol | 1.1.1.391 | sequence_5_128342_127503 | -
3beta-hydroxycholanate 3-dehydrogenase (NAD+) forming isoDCA | NAD + 3beta,12alpha-dihydroxy-5beta-cholan-24-oate <=> H+ + NADH + (5beta,12alpha)-12-hydroxy-3-oxocholan-24-oate | cytosol | 1.1.1.391 | sequence_5_128342_127503 | -
3-beta hydroxysteroid dehydrogenase, NAD+ dependent | H+ [cytosol] + NADH [cytosol] + (5beta,7alpha,12alpha)-7,12-dihydroxy-3-oxocholan-24-oate [extracellular space] <=> NAD [cytosol] + (3beta,5beta,7alpha,12alpha)-3,7,12-trihydroxycholan-24-oate [extracellular space] | several | 1.1.1.391 | sequence_5_128342_127503 | -